Organism: Homo sapiens
Category: Metabolic

Summary:
A triglyceride (TG, triacylglycerol, TAG, or triacylglyceride) is an ester derived from glycerol and three fatty acids. Triglycerides are the main constituents of body fat in humans and other animals, as well as vegetable fat. They are also present in the blood to enable the bidirectional transference of adipose fat and blood glucose from the liver, and are a major component of human skin oils. (Wikipedia) De novo biosynthesis of triglycerides is also known as the phosphatidic acid pathway, and it is mainly associated with the liver and adipose tissue. All membrane-localized enzymes are coloured dark green in the image. First, dihydroxyacetone phosphate (or glycerone phosphate) from glycolysis is used by the cytosolic enzyme glycerol-3-phosphate dehydrogenase [NAD(+)] to synthesize sn-glycerol 3-phosphate. Second, the mitochondrial outer membrane enzyme glycerol-3-phosphate acyltransferase esterifies an acyl-group to the sn-1 position of sn-glycerol 3-phosphate to form 1-acyl-sn-glycerol 3-phosphate (lysophosphatidic acid or LPA). The next three steps are localized to the endoplasmic reticulum membrane. The enzyme 1-acyl-sn-glycerol-3-phosphate acyltransferase converts LPA into phosphatidic acid (1,2-diacyl-sn-glycerol 3-phosphate) by esterifying an acyl-group to the sn-2 position of the glycerol backbone. Next, magnesium-dependent phosphatidate phosphatase catalyzes the conversion of phosphatidic acid into diacylglycerol. Last, the enzyme diacylglycerol O-acyltransferase synthesizes triacylglycerol from diacylglycerol and a fatty acyl-CoA.

Reactions:
1. NADH + Dihydroxyacetone phosphate + Hydrogen Ion => NAD + Glycerol 3-phosphate; enzyme: Glycerol-3-phosphate dehydrogenase [NAD(+)], cytoplasmic (GPD1)
2. Isoheneicosanoyl-CoA + Glycerol 3-phosphate => Coenzyme A + LPA(i-21:0/0:0); enzyme: Glycerol-3-phosphate acyltransferase 1, mitochondrial (GPAM)
3. LPA(i-21:0/0:0) + Docosanoyl-CoA => Coenzyme A + PA(i-21:0/22:0); enzyme: 1-acyl-sn-glycerol-3-phosphate acyltransferase alpha (AGPAT1)
4. PA(i-21:0/22:0) + Water => DG(i-21:0/22:0/0:0) + Phosphate; enzyme: Phosphatidate phosphatase LPIN1 (LPIN1)
5. DG(i-21:0/22:0/0:0) + Pentadecanoyl-CoA => Coenzyme A + TG(i-21:0/22:0/15:0); enzyme: Diacylglycerol O-acyltransferase 1 (DGAT1)

Linked pathways:
Glycolysis via Dihydroxyacetone phosphate

Proteins:
Glycerol-3-phosphate acyltransferase 1, mitochondrial (GPAM, Q9HCL2); Glycerol-3-phosphate dehydrogenase [NAD(+)], cytoplasmic (GPD1, P21695); 1-acyl-sn-glycerol-3-phosphate acyltransferase alpha (AGPAT1, Q99943); Diacylglycerol O-acyltransferase 1 (DGAT1, O75907); Phosphatidate phosphatase LPIN1 (LPIN1, Q14693)

Metabolites:
Coenzyme A; DG(i-21:0/22:0/0:0); Dihydroxyacetone phosphate; Docosanoyl-CoA; Glycerol 3-phosphate; Hydrogen Ion; Isoheneicosanoyl-CoA; LPA(i-21:0/0:0); NAD; NADH; PA(i-21:0/22:0); Pentadecanoyl-CoA; Phosphate; TG(i-21:0/22:0/15:0); Water

References:
PMID 18238778, PMID 21873652, PMID 16214399, PMID 8944226, PMID 24549054, PMID 7772607, PMID 14702039, PMID 17974005

Pathway: De Novo Triacylglycerol Biosynthesis TG(i-21:0/22:0/15:0) (SMP0041031, PW041935)